Fatty acid metabolism - Lactobacillus delbrueckii subsp. bulgaricus 2038
KEGG pathway ldl01212
Organism: Lactobacillus delbrueckii subsp. bulgaricus 2038 (Prokaryotes > Bacteria > Bacilli > Lactobacillus)
The steps and any description are KEGG's general ones. This genome's genes are matched to them by orthology.
Class: Pathway map

Fatty acid biosynthesis, elongation (module M00083, complete in this genome):
1. Acetyl-[acyl-carrier protein] + Malonyl-[acyl-carrier protein] => Acetoacetyl-[acp]. Acetyl-[acyl-carrier protein] + Malonyl-[acyl-carrier protein] <=> Acetoacetyl-[acp] + CO2 + Acyl-carrier protein (R04355, EC 2.3.1.179). Catalysed by 3-oxoacyl-[acyl-carrier-protein] synthase II: LBU_0765.
2. Acetoacetyl-[acp] => (3R)-3-Hydroxybutanoyl-[acyl-carrier protein]. (3R)-3-Hydroxybutanoyl-[acyl-carrier protein] + NADP+ <=> Acetoacetyl-[acp] + NADPH + H+ (R04533, EC 1.1.1.100). Catalysed by 3-oxoacyl-[acyl-carrier protein] reductase: LBU_0499, LBU_0764.
3. (3R)-3-Hydroxybutanoyl-[acyl-carrier protein] => But-2-enoyl-[acyl-carrier protein]. (3R)-3-Hydroxybutanoyl-[acyl-carrier protein] <=> But-2-enoyl-[acyl-carrier protein] + H2O (R04428, EC 4.2.1.59). Catalysed by 3-hydroxyacyl-[acyl-carrier-protein] dehydratase: LBU_0767, LBU_1476.
4. But-2-enoyl-[acyl-carrier protein] => Butyryl-[acp]. Butyryl-[acp] + NAD+ <=> But-2-enoyl-[acyl-carrier protein] + NADH + H+ (R04429, EC 1.3.1.9). Catalysed by enoyl-[acyl-carrier protein] reductase I: LBU_0771. Alternatively: Butyryl-[acp] + NADP+ <=> But-2-enoyl-[acyl-carrier protein] + NADPH + H+ (R04430, EC 1.3.1.10). Catalysed by enoyl-[acyl-carrier protein] reductase I: LBU_0771.
5. Butyryl-[acp] + Malonyl-[acyl-carrier protein] => 3-Oxohexanoyl-[acp]. Butyryl-[acp] + Malonyl-[acyl-carrier protein] <=> 3-Oxohexanoyl-[acp] + CO2 + Acyl-carrier protein (R04952, EC 2.3.1.179). Catalysed by 3-oxoacyl-[acyl-carrier-protein] synthase II: LBU_0765.
6. 3-Oxohexanoyl-[acp] => (3R)-3-Hydroxyhexanoyl-[acyl-carrier protein]. (3R)-3-Hydroxyhexanoyl-[acyl-carrier protein] + NADP+ <=> 3-Oxohexanoyl-[acp] + NADPH + H+ (R04953, EC 1.1.1.100). Catalysed by 3-oxoacyl-[acyl-carrier protein] reductase: LBU_0499, LBU_0764.
7. (3R)-3-Hydroxyhexanoyl-[acyl-carrier protein] => trans-Hex-2-enoyl-[acp]. (3R)-3-Hydroxyhexanoyl-[acyl-carrier protein] <=> trans-Hex-2-enoyl-[acp] + H2O (R04954, EC 4.2.1.59). Catalysed by 3-hydroxyacyl-[acyl-carrier-protein] dehydratase: LBU_0767, LBU_1476.
8. trans-Hex-2-enoyl-[acp] => Hexanoyl-[acp]. Hexanoyl-[acp] + NAD+ <=> trans-Hex-2-enoyl-[acp] + NADH + H+ (R04955, EC 1.3.1.9). Catalysed by enoyl-[acyl-carrier protein] reductase I: LBU_0771. Alternatively: Hexanoyl-[acp] + NADP+ <=> trans-Hex-2-enoyl-[acp] + NADPH + H+ (R04956, EC 1.3.1.10). Catalysed by enoyl-[acyl-carrier protein] reductase I: LBU_0771.
9. Hexanoyl-[acp] + Malonyl-[acyl-carrier protein] => 3-Oxooctanoyl-[acp]. Hexanoyl-[acp] + Malonyl-[acyl-carrier protein] <=> 3-Oxooctanoyl-[acp] + CO2 + Acyl-carrier protein (R04957, EC 2.3.1.179). Catalysed by 3-oxoacyl-[acyl-carrier-protein] synthase II: LBU_0765.
10. 3-Oxooctanoyl-[acp] => (3R)-3-Hydroxyoctanoyl-[acyl-carrier protein]. (3R)-3-Hydroxyoctanoyl-[acyl-carrier protein] + NADP+ <=> 3-Oxooctanoyl-[acp] + NADPH + H+ (R04536, EC 1.1.1.100). Catalysed by 3-oxoacyl-[acyl-carrier protein] reductase: LBU_0499, LBU_0764.
11. (3R)-3-Hydroxyoctanoyl-[acyl-carrier protein] => trans-Oct-2-enoyl-[acp]. (3R)-3-Hydroxyoctanoyl-[acyl-carrier protein] <=> trans-Oct-2-enoyl-[acp] + H2O (R04537, EC 4.2.1.59). Catalysed by 3-hydroxyacyl-[acyl-carrier-protein] dehydratase: LBU_0767, LBU_1476.
12. trans-Oct-2-enoyl-[acp] => Octanoyl-[acp]. Octanoyl-[acp] + NAD+ <=> trans-Oct-2-enoyl-[acp] + NADH + H+ (R04958, EC 1.3.1.9). Catalysed by enoyl-[acyl-carrier protein] reductase I: LBU_0771. Alternatively: Octanoyl-[acp] + NADP+ <=> trans-Oct-2-enoyl-[acp] + NADPH + H+ (R04959, EC 1.3.1.10). Catalysed by enoyl-[acyl-carrier protein] reductase I: LBU_0771.
13. Octanoyl-[acp] + Malonyl-[acyl-carrier protein] => 3-Oxodecanoyl-[acp]. Octanoyl-[acp] + Malonyl-[acyl-carrier protein] <=> 3-Oxodecanoyl-[acp] + CO2 + Acyl-carrier protein (R04960, EC 2.3.1.179). Catalysed by 3-oxoacyl-[acyl-carrier-protein] synthase II: LBU_0765.
14. 3-Oxodecanoyl-[acp] => (3R)-3-Hydroxydecanoyl-[acyl-carrier protein]. (3R)-3-Hydroxydecanoyl-[acyl-carrier protein] + NADP+ <=> 3-Oxodecanoyl-[acp] + NADPH (R04534, EC 1.1.1.100). Catalysed by 3-oxoacyl-[acyl-carrier protein] reductase: LBU_0499, LBU_0764.
15. (3R)-3-Hydroxydecanoyl-[acyl-carrier protein] => trans-Dec-2-enoyl-[acp]. (3R)-3-Hydroxydecanoyl-[acyl-carrier protein] <=> trans-Dec-2-enoyl-[acp] + H2O (R04535, EC 4.2.1.59). Catalysed by 3-hydroxyacyl-[acyl-carrier-protein] dehydratase: LBU_0767, LBU_1476.
16. trans-Dec-2-enoyl-[acp] => Decanoyl-[acp]. Decanoyl-[acp] + NAD+ <=> trans-Dec-2-enoyl-[acp] + NADH + H+ (R04961, EC 1.3.1.9). Catalysed by enoyl-[acyl-carrier protein] reductase I: LBU_0771. Alternatively: Decanoyl-[acp] + NADP+ <=> trans-Dec-2-enoyl-[acp] + NADPH + H+ (R04962, EC 1.3.1.10). Catalysed by enoyl-[acyl-carrier protein] reductase I: LBU_0771.
17. Decanoyl-[acp] + Malonyl-[acyl-carrier protein] => 3-Oxododecanoyl-[acp]. Decanoyl-[acp] + Malonyl-[acyl-carrier protein] <=> 3-Oxododecanoyl-[acp] + CO2 + Acyl-carrier protein (R04963, EC 2.3.1.179). Catalysed by 3-oxoacyl-[acyl-carrier-protein] synthase II: LBU_0765.
18. 3-Oxododecanoyl-[acp] => (3R)-3-Hydroxydodecanoyl-[acyl-carrier protein]. (3R)-3-Hydroxydodecanoyl-[acyl-carrier protein] + NADP+ <=> 3-Oxododecanoyl-[acp] + NADPH + H+ (R04964, EC 1.1.1.100). Catalysed by 3-oxoacyl-[acyl-carrier protein] reductase: LBU_0499, LBU_0764.
19. (3R)-3-Hydroxydodecanoyl-[acyl-carrier protein] => trans-Dodec-2-enoyl-[acp]. (3R)-3-Hydroxydodecanoyl-[acyl-carrier protein] <=> trans-Dodec-2-enoyl-[acp] + H2O (R04965, EC 4.2.1.59). Catalysed by 3-hydroxyacyl-[acyl-carrier-protein] dehydratase: LBU_0767, LBU_1476.
20. trans-Dodec-2-enoyl-[acp] => Dodecanoyl-[acyl-carrier protein]. Dodecanoyl-[acyl-carrier protein] + NAD+ <=> trans-Dodec-2-enoyl-[acp] + NADH + H+ (R04724, EC 1.3.1.9). Catalysed by enoyl-[acyl-carrier protein] reductase I: LBU_0771. Alternatively: Dodecanoyl-[acyl-carrier protein] + NADP+ <=> trans-Dodec-2-enoyl-[acp] + NADPH + H+ (R04725, EC 1.3.1.10). Catalysed by enoyl-[acyl-carrier protein] reductase I: LBU_0771.
21. Dodecanoyl-[acyl-carrier protein] + Malonyl-[acyl-carrier protein] => 3-Oxotetradecanoyl-[acp]. Dodecanoyl-[acyl-carrier protein] + Malonyl-[acyl-carrier protein] <=> 3-Oxotetradecanoyl-[acp] + CO2 + Acyl-carrier protein (R04726, EC 2.3.1.179). Catalysed by 3-oxoacyl-[acyl-carrier-protein] synthase II: LBU_0765.
22. 3-Oxotetradecanoyl-[acp] => (3R)-3-Hydroxytetradecanoyl-[acyl-carrier protein]. (3R)-3-Hydroxytetradecanoyl-[acyl-carrier protein] + NADP+ <=> 3-Oxotetradecanoyl-[acp] + NADPH + H+ (R04566, EC 1.1.1.100). Catalysed by 3-oxoacyl-[acyl-carrier protein] reductase: LBU_0499, LBU_0764.
23. (3R)-3-Hydroxytetradecanoyl-[acyl-carrier protein] => trans-Tetradec-2-enoyl-[acp]. (3R)-3-Hydroxytetradecanoyl-[acyl-carrier protein] <=> trans-Tetradec-2-enoyl-[acp] + H2O (R04568, EC 4.2.1.59). Catalysed by 3-hydroxyacyl-[acyl-carrier-protein] dehydratase: LBU_0767, LBU_1476.
24. trans-Tetradec-2-enoyl-[acp] => Tetradecanoyl-[acp]. Tetradecanoyl-[acp] + NAD+ <=> trans-Tetradec-2-enoyl-[acp] + NADH + H+ (R04966, EC 1.3.1.9). Catalysed by enoyl-[acyl-carrier protein] reductase I: LBU_0771. Alternatively: Tetradecanoyl-[acp] + NADP+ <=> trans-Tetradec-2-enoyl-[acp] + NADPH + H+ (R04967, EC 1.3.1.10). Catalysed by enoyl-[acyl-carrier protein] reductase I: LBU_0771.
25. Tetradecanoyl-[acp] + Malonyl-[acyl-carrier protein] => 3-Oxohexadecanoyl-[acp]. Tetradecanoyl-[acp] + Malonyl-[acyl-carrier protein] <=> 3-Oxohexadecanoyl-[acp] + CO2 + Acyl-carrier protein (R04968, EC 2.3.1.179). Catalysed by 3-oxoacyl-[acyl-carrier-protein] synthase II: LBU_0765.
26. 3-Oxohexadecanoyl-[acp] => (3R)-3-Hydroxypalmitoyl-[acyl-carrier protein]. (3R)-3-Hydroxypalmitoyl-[acyl-carrier protein] + NADP+ <=> 3-Oxohexadecanoyl-[acp] + NADPH + H+ (R04543, EC 1.1.1.100). Catalysed by 3-oxoacyl-[acyl-carrier protein] reductase: LBU_0499, LBU_0764.
27. (3R)-3-Hydroxypalmitoyl-[acyl-carrier protein] => trans-Hexadec-2-enoyl-[acp]. (3R)-3-Hydroxypalmitoyl-[acyl-carrier protein] <=> trans-Hexadec-2-enoyl-[acp] + H2O (R04544, EC 4.2.1.59). Catalysed by 3-hydroxyacyl-[acyl-carrier-protein] dehydratase: LBU_0767, LBU_1476.
28. trans-Hexadec-2-enoyl-[acp] => Hexadecanoyl-[acp]. Hexadecanoyl-[acp] + NAD+ <=> trans-Hexadec-2-enoyl-[acp] + NADH + H+ (R04969, EC 1.3.1.9). Catalysed by enoyl-[acyl-carrier protein] reductase I: LBU_0771. Alternatively: Hexadecanoyl-[acp] + NADP+ <=> trans-Hexadec-2-enoyl-[acp] + NADPH + H+ (R04970, EC 1.3.1.10). Catalysed by enoyl-[acyl-carrier protein] reductase I: LBU_0771.

Fatty acid biosynthesis, initiation (module M00082, complete in this genome):
1. Acetyl-CoA => Malonyl-CoA. ATP + Acetyl-CoA + HCO3- <=> ADP + Orthophosphate + Malonyl-CoA (R00742, EC 6.4.1.2). Catalysed by acetyl-CoA carboxylase, biotin carboxylase subunit: LBU_0768; acetyl-CoA carboxylase carboxyl transferase subunit alpha: LBU_0770; acetyl-CoA carboxylase carboxyl transferase subunit beta: LBU_0769; acetyl-CoA carboxylase biotin carboxyl carrier protein: LBU_0766.
2. Malonyl-CoA => Malonyl-[acyl-carrier protein]. Malonyl-CoA + Acyl-carrier protein <=> CoA + Malonyl-[acyl-carrier protein] (R01626, EC 2.3.1.39). Catalysed by [acyl-carrier-protein] S-malonyltransferase: LBU_0763.
3. From the substrate of step 1: Acetyl-CoA => Acetyl-[acyl-carrier protein]. Reaction R01624. No gene is listed for this step.
4. Acetyl-[acyl-carrier protein] + Malonyl-[acyl-carrier protein] => Acetoacetyl-[acp]. Reaction R04355 (LBU_0765), as in step 1 of module M00083.
- Alternative to steps 3-4: Acetyl-CoA + Malonyl-[acyl-carrier protein] => Acetoacetyl-[acp]. Acetyl-CoA + Malonyl-[acyl-carrier protein] <=> Acetoacetyl-[acp] + CoA + CO2 (R10707, EC 2.3.1.180). Catalysed by 3-oxoacyl-[acyl-carrier-protein] synthase III: LBU_0761.

Further reactions:
- 3-Oxohexanoyl-CoA <=> Butanoyl-CoA + Acetyl-CoA. Acetyl-CoA + Butanoyl-CoA <=> CoA + 3-Oxohexanoyl-CoA (R01177, EC 2.3.1.9). Catalysed by acetyl-CoA C-acetyltransferase: LBU_0748.
- Acetoacetyl-CoA <=> Acetyl-CoA. 2 Acetyl-CoA <=> CoA + Acetoacetyl-CoA (R00238, EC 2.3.1.9). Catalysed by acetyl-CoA C-acetyltransferase: LBU_0748.
- Hexadecanoyl-[acp] => 3-Oxostearoyl-[acp]. Hexadecanoyl-[acp] + Malonyl-[acyl-carrier protein] <=> 3-Oxostearoyl-[acp] + Acyl-carrier protein + CO2 (R07762, EC 2.3.1.179). Catalysed by 3-oxoacyl-[acyl-carrier-protein] synthase II: LBU_0765.
- 3-Oxostearoyl-[acp] => (3R)-3-Hydroxyoctadecanoyl-[acyl-carrier protein]. 3-Oxostearoyl-[acp] + NADPH + H+ <=> (3R)-3-Hydroxyoctadecanoyl-[acyl-carrier protein] + NADP+ (R07763, EC 1.1.1.100). Catalysed by 3-oxoacyl-[acyl-carrier protein] reductase: LBU_0499, LBU_0764.
- (3R)-3-Hydroxyoctadecanoyl-[acyl-carrier protein] => (2E)-Octadecenoyl-[acp]. (3R)-3-Hydroxyoctadecanoyl-[acyl-carrier protein] <=> (2E)-Octadecenoyl-[acp] + H2O (R07764, EC 2.3.1.-, 4.2.1.-). Catalysed by 3-hydroxyacyl-[acyl-carrier-protein] dehydratase: LBU_0767, LBU_1476.
- (2E)-Octadecenoyl-[acp] => Octadecanoyl-[acyl-carrier protein]. (2E)-Octadecenoyl-[acp] + NADH + H+ <=> Octadecanoyl-[acyl-carrier protein] + NAD+ (R07765, EC 1.3.1.9). Catalysed by enoyl-[acyl-carrier protein] reductase I: LBU_0771.

Modules complete in this genome:
- Fatty acid biosynthesis, initiation (M00082)
- Fatty acid biosynthesis, elongation (M00083)
